Path2Models BMID000000140453: Nitrotoluene degradation
Organism: Methanosarcina mazei (strain ATCC BAA-159 / DSM 3647 / Goe1 / Go1 / JCM 11833 / OCM 88)
1 reaction and 6 genes.
The model assigns no subsystems; reactions are grouped by the KEGG pathway of their KEGG reaction, so a group may be only a fragment of its pathway. Arrows are two-way because the pipeline did not curate directions.

- 2,4-Diamino-6-nitrotoluene ⇌ 2,4-Diamino-6-hydroxylaminotoluene in the intracellular. R08034 (EC 1.12.7.2, 1.12.99.6, 1.2.7.1, 1.2.7.4, 1.2.99.2, 2.1.1.245), encoded by porB [MM_1339] or porA [MM_1340] or porD [MM_1341] or MM_RS06960 [MM_1342] or cooS [MM_0121] or MM_RS00620 [MM_0122] or cooS [MM_2301].